# Butanoate metabolism - Candidatus Arthromitus sp. SFB-mouse-NL
KEGG pathway aso00650
Organism: Candidatus Arthromitus sp. SFB-mouse-NL (Prokaryotes > Bacteria > Clostridia > Neoarthromitus)
Genes are placed on KEGG's reference pathway by orthology. The organism may not use every step.
Class: Metabolism > Carbohydrate metabolism

Reactions
  Pyruvate => Acetyl-CoA. 2 Reduced ferredoxin + Acetyl-CoA + CO2 + 2 H+ <=> 2 Oxidized ferredoxin + Pyruvate + CoA (R01196, EC 1.2.7.1, 1.2.7.11). Catalysed by 2-oxoglutarate/2-oxoacid ferredoxin oxidoreductase subunit alpha: SFBmNL_01422; 2-oxoglutarate/2-oxoacid ferredoxin oxidoreductase subunit beta: SFBmNL_01421; pyruvate-ferredoxin/flavodoxin oxidoreductase: nifJ (SFBmNL_00595).
  Butanal => Butanoyl-CoA. Butanal + CoA + NAD+ <=> Butanoyl-CoA + NADH + H+ (R01172, EC 1.2.1.10). Catalysed by acetaldehyde dehydrogenase / alcohol dehydrogenase: SFBmNL_01415.
  Glutaconyl-1-CoA => Crotonoyl-CoA. Glutaconyl-1-CoA <=> Crotonoyl-CoA + CO2 (R03028, EC 1.3.8.6, 7.2.4.5). Catalysed by carboxybiotin decarboxylase: SFBmNL_01251; glutaconyl-CoA/methylmalonyl-CoA decarboxylase subunit gamma: SFBmNL_01252; glutaconyl-CoA/methylmalonyl-CoA decarboxylase subunit delta: SFBmNL_01253.
